Generic genome-scale metabolic model of Homo sapiens (QuantitativeBiology/ai-hackathon-humangem): Beta oxidation of branched-chain fatty acids (mitochondrial)
Organism: Homo sapiens
13 reactions and 9 genes.

1. medium-chain acyl-CoA dehydrogenase (4(R),8-dimethyl-nonanoyl-CoA), EC 1.3.8.7, 1.3.8.8
   4(R),8-dimethyl-nonanoyl-CoA + FAD => 4(R),8-dimethyl-trans-2-nonenoyl-CoA + FADH2  (mitochondria)
   Genes: ACADL or ACADM
   Evidence: PMID 10407780, 9819701, 9469587, 10407780, 9819701, 9469587

2. enoyl-CoA hydratase (4(R),8-dimethyl-trans-2-nonenoyl-CoA), EC 4.2.1.17
   4(R),8-dimethyl-trans-2-nonenoyl-CoA + H2O => 3(S)-hydroxy-4(R),8-dimethyl-nonanoyl-CoA  (mitochondria)
   Genes: HADHA or ECHS1
   Evidence: PMID 10407780, 9819701, 9469587, 10407780, 9819701, 9469587

3. 3-hydroxyacyl-CoA dehydrogenase (3(S)-hydroxy-4(R),8-dimethyl-nonanoyl-CoA), EC 1.1.1.35, 1.1.1.211
   3(S)-hydroxy-4(R),8-dimethyl-nonanoyl-CoA + NAD+ => 3-oxo-4(R),8-dimethyl-nonanoyl-CoA + H+ + NADH  (mitochondria)
   Genes: HSD17B10 and HADHA and HADH
   Evidence: PMID 10407780, 9819701, 9469587, 10407780, 9819701, 9469587

4. acetyl-CoA C-acyltransferase (3-oxo-4(R),8-dimethyl-nonanoyl-CoA), EC 2.3.1.16, 1.1.1.211
   3-oxo-4(R),8-dimethyl-nonanoyl-CoA + CoA => 2(R),6-dimethyl-heptanoyl-CoA + acetyl-CoA  (mitochondria)
   Genes: HADHA and HADHB and ACAA2
   Evidence: PMID 10407780, 9819701, 9469587, 10407780, 9819701, 9469587
   MetaNetX MNXR162502

5. alpha-methylacyl-CoA racemase (2(R),6-dimethyl-heptanoyl-CoA), EC 5.1.99.4
   2(R),6-dimethyl-heptanoyl-CoA => 2(S),6-dimethyl-heptanoyl-CoA  (mitochondria)
   Genes: AMACR
   Evidence: PMID 10407780, 9819701, 9469587, 10407780, 9819701, 9469587

6. medium-chain acyl-CoA dehydrogenase (2(S),6-dimethyl-heptanoyl-CoA), EC 1.3.8.7, 1.3.8.8
   2(S),6-dimethyl-heptanoyl-CoA + FAD => 2,6-dimethyl-trans-2-heptenoyl-CoA + FADH2  (mitochondria)
   Genes: ACADL or ACADM
   Evidence: PMID 10407780, 9819701, 9469587, 9819701, 9469587, 10407780

7. enoyl-CoA hydratase (2,6-dimethyl-trans-2-heptenoyl-CoA), EC 4.2.1.17
   2,6-dimethyl-trans-2-heptenoyl-CoA + H2O => 3(S)-hydroxy-2(S),6-dimethyl-heptanoyl-CoA  (mitochondria)
   Genes: HADHA or ECHS1
   Evidence: PMID 9469587, 10407780, 9819701, 9469587, 10407780, 9819701

8. 3-hydroxyacyl-CoA dehydrogenase (3(S)-hydroxy-2(S),6-dimethyl-heptanoyl-CoA), EC 1.1.1.35, 1.1.1.211
   3(S)-hydroxy-2(S),6-dimethyl-heptanoyl-CoA + NAD+ => 3-oxo-(2S)-methylisocapryloyl-CoA + H+ + NADH  (mitochondria)
   Genes: HSD17B10 and HADHA and HADH
   Evidence: PMID 10407780, 9819701, 9469587, 10407780, 9819701, 9469587

9. acetyl-CoA C-acyltransferase (3-oxo-(2S)-methylisocapryloyl-CoA), EC 2.3.1.16, 1.1.1.211
   3-oxo-(2S)-methylisocapryloyl-CoA + CoA => 4-methyl-pentanoyl-CoA + propanoyl-CoA  (mitochondria)
   Genes: HADHA and HADHB and ACAA2
   Evidence: PMID 10407780, 9819701, 9469587, 10407780, 9819701, 9469587

10. medium-chain acyl-CoA dehydrogenase (4-methyl-pentanoyl-CoA), EC 1.3.8.7, 1.3.8.8
   4-methyl-pentanoyl-CoA + FAD => 4-methyl-trans-2-pentenoyl-CoA + FADH2  (mitochondria)
   Genes: ACADL or ACADM
   Evidence: PMID 9469587, 9819701, 9819701, 10407780, 10407780, 9469587

11. enoyl-CoA hydratase, short chain (4-methyl-trans-2-pentenoyl-CoA), EC 4.2.1.17
   4-methyl-trans-2-pentenoyl-CoA + H2O => 3(S)-hydroxy-4-methyl-pentanoyl-CoA  (mitochondria)
   Genes: ECHS1
   Evidence: PMID 10407780, 9819701, 9469587, 10407780, 9819701, 9469587

12. 3-hydroxyacyl-CoA dehydrogenase (3(S)-hydroxy-4-methyl-pentanoyl-CoA), EC 1.1.1.35, 1.1.1.211
   3(S)-hydroxy-4-methyl-pentanoyl-CoA + NAD+ => 3-oxo-4-methyl-pentanoyl-CoA + H+ + NADH  (mitochondria)
   Genes: HSD17B10 and HADHA and HADH
   Evidence: PMID 10407780, 9819701, 9469587, 10407780, 9819701, 9469587

13. acetyl-CoA C-acyltransferase (3-oxo-4-methyl-pentanoyl-CoA), EC 2.3.1.16, 1.1.1.211
   3-oxo-4-methyl-pentanoyl-CoA + CoA => acetyl-CoA + isobutyryl-CoA  (mitochondria)
   Genes: HADHA and HADHB and ACAA2
   Evidence: PMID 10407780, 9819701, 9469587, 10407780, 9819701, 9469587

Genes: ACADL, ACADM, HADHA, ECHS1, HSD17B10, HADH, HADHB, ACAA2, AMACR